Cardiolipin Biosynthesis CL(8:0/15:0/a-17:0/i-24:0) (SMP0231841)

Organism: Homo sapiens
Category: Metabolite Pathway / Metabolic

Summary
Cardiolipin (CL) is an important component of the inner mitochondrial membrane where it constitutes about 20% of the total lipid composition. It is essential for the optimal function of numerous enzymes that are involved in mitochondrial energy metabolism (Wikipedia). Cardiolipin biosynthesis occurs mainly in the mitochondria, but there also exists an alternative synthesis route for CDP-diacylglycerol that takes place in the endoplasmic reticulum. This second route may supplement this pathway. All membrane-localized enzymes are coloured dark green in the image. First, dihydroxyacetone phosphate (or glycerone phosphate) from glycolysis is used by the cytosolic enzyme glycerol-3-phosphate dehydrogenase [NAD(+)] to synthesize sn-glycerol 3-phosphate. Second, the mitochondrial outer membrane enzyme glycerol-3-phosphate acyltransferase esterifies an acyl-group to the sn-1 position of sn-glycerol 3-phosphate to form 1-acyl-sn-glycerol 3-phosphate (lysophosphatidic acid or LPA). Third, the enzyme 1-acyl-sn-glycerol-3-phosphate acyltransferase converts LPA into phosphatidic acid (PA or 1,2-diacyl-sn-glycerol 3-phosphate) by esterifying an acyl-group to the sn-2 position of the glycerol backbone. PA is then transferred to the inner mitochondrial membrane to continue cardiolipin synthesis. Fourth, magnesium-dependent phosphatidate cytidylyltransferase catalyzes the conversion of PA into CDP-diacylglycerol. Fifth, CDP-diacylglycerol--glycerol-3-phosphate 3-phosphatidyltransferase synthesizes phosphatidylglycerophosphate (PGP). Sixth, phosphatidylglycerophosphatase and protein-tyrosine phosphatase dephosphorylates PGP to form phosphatidylglycerol (PG). Last, cardiolipin synthase catalyzes the synthesis of cardiolipin by transferring a phosphatidyl group from a second CDP-diacylglycerol to PG. It requires a divalent metal cation cofactor.

References
PMID 16678169, PMID 21173190, PMID 22409430, PMID 16460752, PMID 24549054, PMID 7772607, PMID 14702039, PMID 17974005